Starch and sucrose metabolism in an organism or community that the file does not name
Subsystem of 598 (SBRG/Pseudomonas_putida_GEMs), a genome-scale metabolic model of an organism or community that the file does not name. It holds 4 reactions and 3 genes.
The model file names no subsystems; reactions are grouped by the subsystem or pathway that their identifiers have in BiGG, VMH, KEGG or MetaCyc, so a group may be only a fragment of its pathway.

- 2 Alpha-maltose 1-phosphate → Glycogen 4 units linear glucan + 2 Phosphate in the cytosol. maltosyltransferase 4 units specific, encoded by PP_4060.
- Glycogen 4 units linear glucan → Branching glycogen 4 units in the cytosol. 1 4 alpha glucan branching enzyme glyg4n bglyg4n (EC 2.4.1.18), encoded by PP_4058.
- Branching glycogen 4 units + 4 Phosphate → 4 D-Glucose 1-phosphate in the cytosol. glycogen phosphorylase 4 units (EC 2.4.1.1), encoded by PP_5041.
- Glycogen 4 units linear glucan + 4 Phosphate → 4 D-Glucose 1-phosphate in the cytosol. glycogen phosphorylase 4 units (EC 2.4.1.1), encoded by PP_5041.

Genes: PP_4058, PP_5041, PP_4060